One subsystem of JX_bin_10_pep (JianfengLiu1/Biohydrogen_GEMs_iMeta), a genome-scale metabolic model of an organism or community that the file does not name: 79 reactions and 39 genes.
The model file names no subsystems; reactions are grouped by the subsystem or pathway that their identifiers have in BiGG, VMH, KEGG or MetaCyc, so a group may be only a fragment of its pathway.

1. Adenylate kinase, EC 2.7.4.3
   AMP + ATP <-> 2 ADP  (cytosol)
   Genes: JX_bin_10_GM001131
   Rhea 12973, 12974; KEGG R00127; MetaNetX MNXR95450

2. Adentylate kinase (GTP), EC 2.7.4.10, 2.7.4.4
   AMP + GTP <-> ADP + GDP  (cytosol)
   Genes: JX_bin_10_GM001131
   Rhea 29863, 29864; MetaNetX MNXR95452

3. Adenylate cyclase, EC 4.6.1.1
   ATP -> CAMP + Diphosphate  (cytosol)
   Rhea 15389, 15390; KEGG R00089; MetaNetX MNXR95444

4. 3',5'-cyclic-nucleotide phosphodiesterase, EC 3.1.4.17, 3.1.4.53
   CAMP + H2O -> AMP + H+  (cytosol)
   Genes: JX_bin_10_GM000835
   Rhea 25277, 25278; KEGG R00191; MetaNetX MNXR95886

5. ATP amine hydrolysis (spontaneous), EC 3.5.4.17, 3.5.4.18
   ATP + H2O + H+ -> ITP + Ammonium  (cytosol)
   Genes: none (spontaneous)
   Rhea 13037, 13038; KEGG R00088; MetaNetX MNXR96130

6. Adentylate kinase (ITP)
   AMP + ITP <-> ADP + IDP  (cytosol)
   Genes: JX_bin_10_GM001131
   Rhea 29867, 29868; MetaNetX MNXR95453

7. Nucleoside-triphosphatase (ITP), EC 3.6.1.5
   H2O + ITP -> H+ + IDP + Phosphate  (cytosol)
   Genes: JX_bin_10_GM001065
   Rhea 28330, 28331; KEGG R00719; MetaNetX MNXR100892

8. Nucleoside triphosphate pyrophosphorylase (itp), EC 3.6.1.-, 3.6.1.8, 3.6.1.9
   H2O + ITP -> H+ + IMP + Diphosphate  (cytosol)
   Genes: JX_bin_10_GM000763 or JX_bin_10_GM001296
   Rhea 29399, 29400; KEGG R00720; MetaNetX MNXR102056

9. 5'-nucleotidase (IMP), EC 3.1.3.5, 3.1.3.99
   H2O + IMP -> Inosine + Phosphate  (cytosol)
   Genes: JX_bin_10_GM001309 or JX_bin_10_GM001433
   Rhea 27718, 27719; KEGG R01126; MetaNetX MNXR102030

10. Purine-nucleoside phosphorylase (Inosine), EC 2.4.2.1, 2.4.2.15
   Inosine + Phosphate <-> Hypoxanthine + Alpha-D-Ribose 1-phosphate  (cytosol)
   Genes: JX_bin_10_GM000407 or JX_bin_10_GM001003
   Rhea 27646, 27647; KEGG R01863; MetaNetX MNXR103347

11. Hypoxanthine phosphoribosyltransferase (Hypoxanthine), EC 2.4.2.8
   Hypoxanthine + 5-Phospho-alpha-D-ribose 1-diphosphate -> IMP + Diphosphate  (cytosol)
   Genes: JX_bin_10_GM000096
   Rhea 17973, 17974; KEGG R01132; MetaNetX MNXR100752

12. Purine-nucleoside phosphorylase (Deoxyinosine), EC 2.4.2.1, 2.4.2.4
   Deoxyinosine + Phosphate <-> 2-Deoxy-D-ribose 1-phosphate + Hypoxanthine  (cytosol)
   Genes: JX_bin_10_GM000407 or JX_bin_10_GM001003
   Rhea 27750, 27751; KEGG R02748; MetaNetX MNXR103348

13. Deoxyuridine phosphorylase, EC 2.4.2.1, 2.4.2.2, 2.4.2.3, 2.4.2.4
   Deoxyuridine + Phosphate <-> 2-Deoxy-D-ribose 1-phosphate + Uracil  (cytosol)
   Genes: JX_bin_10_GM001342
   Rhea 22824, 22825; KEGG R02484; MetaNetX MNXR97818

14. Purine-nucleoside phosphorylase (Deoxyadenosine), EC 2.4.2.1
   Deoxyadenosine + Phosphate <-> 2-Deoxy-D-ribose 1-phosphate + Adenine  (cytosol)
   Genes: JX_bin_10_GM000407 or JX_bin_10_GM001003
   Rhea 27742, 27743; KEGG R02557; MetaNetX MNXR103344

15. Purine-nucleoside phosphorylase (Deoxyguanosine), EC 2.4.2.1, 2.4.2.4
   Deoxyguanosine + Phosphate <-> 2-Deoxy-D-ribose 1-phosphate + Guanine  (cytosol)
   Genes: JX_bin_10_GM000407 or JX_bin_10_GM001003
   Rhea 27738, 27739; KEGG R01969; MetaNetX MNXR103346

16. Thymidine phosphorylase, EC 2.4.2.2, 2.4.2.4
   Phosphate + Thymidine <-> 2-Deoxy-D-ribose 1-phosphate + Thymine  (cytosol)
   Genes: JX_bin_10_GM001342
   Rhea 16037, 16038; KEGG R01570; MetaNetX MNXR104887

17. Guanine phosphoribosyltransferase, EC 2.4.2.22, 2.4.2.7, 2.4.2.8
   Guanine + 5-Phospho-alpha-D-ribose 1-diphosphate -> GMP + Diphosphate  (cytosol)
   Genes: JX_bin_10_GM000096
   Rhea 25424, 25425; KEGG R01229; MetaNetX MNXR100409

18. Guanylate kinase (GMP:ATP), EC 2.7.4.8
   ATP + GMP <-> ADP + GDP  (cytosol)
   Genes: JX_bin_10_GM000724
   Rhea 20780, 20781; KEGG R00332; MetaNetX MNXR100144

19. 5'-nucleotidase (GMP), EC 3.1.3.5
   GMP + H2O -> Guanosine + Phosphate  (cytosol)
   Genes: JX_bin_10_GM001309 or JX_bin_10_GM001433
   Rhea 27714, 27715; KEGG R01227; MetaNetX MNXR100381

20. Purine-nucleoside phosphorylase (Guanosine), EC 2.4.2.1, 2.4.2.15
   Guanosine + Phosphate <-> Guanine + Alpha-D-Ribose 1-phosphate  (cytosol)
   Genes: JX_bin_10_GM000407 or JX_bin_10_GM001003
   Rhea 13233, 13234; KEGG R02147; MetaNetX MNXR103345

21. Purine-nucleoside phosphorylase (Adenosine), EC 2.4.2.1
   Adenosine + Phosphate <-> Adenine + Alpha-D-Ribose 1-phosphate  (cytosol)
   Genes: JX_bin_10_GM000407 or JX_bin_10_GM001003
   Rhea 27642, 27643; KEGG R01561; MetaNetX MNXR103343

22. Adenine phosphoribosyltransferase, EC 2.4.2.7, 2.4.2.8
   Adenine + 5-Phospho-alpha-D-ribose 1-diphosphate -> AMP + Diphosphate  (cytosol)
   Genes: JX_bin_10_GM000096 or JX_bin_10_GM000786 or JX_bin_10_GM001162
   Rhea 16609, 16610; KEGG R00190; MetaNetX MNXR95482

23. Purine-nucleoside phosphorylase (Xanthosine), EC 2.4.2.-, 2.4.2.1
   Phosphate + Xanthosine <-> Alpha-D-Ribose 1-phosphate + Xanthine  (cytosol)
   Genes: JX_bin_10_GM000407 or JX_bin_10_GM001003
   Rhea 27638, 27639; KEGG R02297; MetaNetX MNXR103349

24. Pyrimidine-nucleoside phosphorylase (uracil), EC 2.4.2.2, 2.4.2.3
   Phosphate + Uridine <-> Alpha-D-Ribose 1-phosphate + Uracil  (cytosol)
   Genes: JX_bin_10_GM001342
   Rhea 24388, 24389; KEGG R01876; MetaNetX MNXR103377

25. Uracil phosphoribosyltransferase, EC 2.4.2.9
   5-Phospho-alpha-D-ribose 1-diphosphate + Uracil -> Diphosphate + UMP  (cytosol)
   Genes: JX_bin_10_GM000689 or JX_bin_10_GM001020
   Rhea 13017, 13018; KEGG R00966; MetaNetX MNXR105142

26. 5'-nucleotidase (UMP), EC 3.1.3.5
   H2O + UMP -> Phosphate + Uridine  (cytosol)
   Genes: JX_bin_10_GM001309 or JX_bin_10_GM001433
   Rhea 29359, 29360; KEGG R00963; MetaNetX MNXR102032

27. Uridine kinase  ATPUridine, EC 2.7.1.213, 2.7.1.48
   ATP + Uridine -> ADP + H+ + UMP  (cytosol)
   Genes: JX_bin_10_GM000362
   Rhea 16825, 16826; KEGG R00964; MetaNetX MNXR105162

28. UMP kinase, EC 2.7.4.14, 2.7.4.22, 2.7.4.4
   ATP + UMP <-> ADP + UDP  (cytosol)
   Genes: JX_bin_10_GM001084 or JX_bin_10_GM001215
   Rhea 24400, 24401; KEGG R00158; MetaNetX MNXR105118

29. Uridine kinase (GTP:Uridine), EC 2.7.1.48
   GTP + Uridine -> GDP + H+ + UMP  (cytosol)
   Genes: JX_bin_10_GM000362
   Rhea 27650, 27651; KEGG R00968; MetaNetX MNXR105163

30. Xanthine phosphoribosyltransferase, EC 2.4.2.22, 2.4.2.8
   5-Phospho-alpha-D-ribose 1-diphosphate + Xanthine -> Diphosphate + Xanthosine 5'-phosphate  (cytosol)
   Genes: JX_bin_10_GM000096
   Rhea 10800, 10801; KEGG R02142; MetaNetX MNXR105243

31. 5'-nucleotidase (XMP), EC 3.1.3.5
   H2O + Xanthosine 5'-phosphate -> Phosphate + Xanthosine  (cytosol)
   Genes: JX_bin_10_GM001309 or JX_bin_10_GM001433
   Rhea 28530, 28531; KEGG R02719; MetaNetX MNXR102029

32. Cytosine deaminase, EC 3.5.4.1
   Cytosine + H2O + H+ -> Ammonium + Uracil  (cytosol)
   Genes: JX_bin_10_GM001316
   Rhea 20605, 20606; KEGG R00974; MetaNetX MNXR96927

33. Cytidylate kinase (CMP), EC 2.7.4.14, 2.7.4.25
   ATP + CMP <-> ADP + CDP  (cytosol)
   Genes: JX_bin_10_GM001215
   Rhea 11600, 11601; KEGG R00512; MetaNetX MNXR97047

34. Ribonucleoside-diphosphate reductase (CDP), EC 1.17.4.1
   CDP + Reduced thioredoxin -> DCDP + H2O + Oxidized thioredoxin  (cytosol)
   Genes: JX_bin_10_GM000474 or JX_bin_10_GM000735
   KEGG R02024; MetaNetX MNXR104064

35. Cytidylate kinase (dCMP), EC 2.7.4.13, 2.7.4.14, 2.7.4.25
   ATP + DCMP <-> ADP + DCDP  (cytosol)
   Genes: JX_bin_10_GM001215
   Rhea 25094, 25095; KEGG R01665; MetaNetX MNXR97053

36. Nucleoside-diphosphate kinase (ATP:dCDP), EC 2.7.4.6
   ATP + DCDP <-> ADP + DCTP  (cytosol)
   Rhea 27678, 27679; KEGG R02326; MetaNetX MNXR101939

37. DCTP deaminase, EC 3.5.4.13
   DCTP + H2O + H+ -> DUTP + Ammonium  (cytosol)
   Genes: JX_bin_10_GM000006 or JX_bin_10_GM001021
   Rhea 22680, 22681; KEGG R02325; MetaNetX MNXR97201

38. DUTP diphosphatase, EC 3.6.1.-, 3.6.1.23, 3.6.1.9
   DUTP + H2O -> DUMP + H+ + Diphosphate  (cytosol)
   Genes: JX_bin_10_GM001296
   Rhea 10248, 10249; KEGG R02100; MetaNetX MNXR97822

39. 5'-nucleotidase (dUMP), EC 3.1.3.5, 3.1.3.89
   DUMP + H2O -> Deoxyuridine + Phosphate  (cytosol)
   Genes: JX_bin_10_GM001309 or JX_bin_10_GM001433
   Rhea 29355, 29356; KEGG R02102; MetaNetX MNXR102028

40. Uridylate kinase (dUMP), EC 2.7.4.13, 2.7.4.4, 2.7.4.9
   ATP + DUMP <-> ADP + DUDP  (cytosol)
   Genes: JX_bin_10_GM001084
   Rhea 30655, 30656; KEGG R02098; MetaNetX MNXR105160

41. Nucleoside triphosphate pyrophosphorylase (dctp), EC 3.6.1.12, 3.6.1.65, 3.6.1.9
   DCTP + H2O -> DCMP + H+ + Diphosphate  (cytosol)
   Genes: JX_bin_10_GM001296
   Rhea 22636, 22637; KEGG R01668; MetaNetX MNXR97203

42. 5'-nucleotidase (dCMP), EC 3.1.3.5, 3.1.3.89
   DCMP + H2O -> Deoxycytidine + Phosphate  (cytosol)
   Genes: JX_bin_10_GM001309 or JX_bin_10_GM001433
   Rhea 29363, 29364; KEGG R01664; MetaNetX MNXR102033

43. Deoxycytidine deaminase, EC 3.5.4.5
   Deoxycytidine + H2O + H+ -> Deoxyuridine + Ammonium  (cytosol)
   Genes: JX_bin_10_GM000744 or JX_bin_10_GM001021
   Rhea 13433, 13434; KEGG R02485; MetaNetX MNXR97207

44. DATP amine hydrolysis (spontaneous)
   DATP + H2O + H+ -> DITP(4-) + Ammonium  (cytosol)
   Genes: none (spontaneous)
   MetaNetX MNXR97174

45. Nucleoside triphosphate pyrophosphorylase (ditp), EC 3.6.1.-, 3.6.1.66
   DITP(4-) + H2O -> DIMP C10H12N4O7P + H+ + Diphosphate  (cytosol)
   Genes: JX_bin_10_GM000763 or JX_bin_10_GM001296
   Rhea 28342, 28343; KEGG R03531; MetaNetX MNXR102050

46. 5'-nucleotidase (dIMP)
   DIMP C10H12N4O7P + H2O -> Deoxyinosine + Phosphate  (cytosol)
   Genes: JX_bin_10_GM001433
   Rhea 29383, 29384; MetaNetX MNXR102031

47. Diguanylate cyclase
   2 GTP -> Cyclic diguanosine monophosphate + 2 Diphosphate  (cytosol)
   Genes: JX_bin_10_GM000440 or JX_bin_10_GM000649 or JX_bin_10_GM000813 or JX_bin_10_GM000901 or JX_bin_10_GM000902 or JX_bin_10_GM000995
   MetaNetX MNXR97353

48. GTP amine hydrolysis (spontaneous)
   GTP + H2O + H+ -> Ammonium + XTP  (cytosol)
   Genes: none (spontaneous)
   MetaNetX MNXR100459

49. Nucleoside triphosphate pyrophosphorylase (xtp), EC 3.6.1.-, 3.6.1.66
   H2O + XTP -> H+ + Diphosphate + Xanthosine 5'-phosphate  (cytosol)
   Genes: JX_bin_10_GM000763
   Rhea 28610, 28611; KEGG R02720; MetaNetX MNXR102051

50. Guanylate cyclase, EC 4.6.1.1, 4.6.1.2
   GTP -> 3',5'-Cyclic GMP + Diphosphate  (cytosol)
   Genes: JX_bin_10_GM000813
   Rhea 13665, 13666; KEGG R00434; MetaNetX MNXR100463

51. 3',5'-cyclic-nucleotide phosphodiesterase, EC 3.1.4.17, 3.1.4.35
   3',5'-Cyclic GMP + H2O -> GMP + H+  (cytosol)
   Genes: JX_bin_10_GM001194
   Rhea 16957, 16958; KEGG R01234; MetaNetX MNXR100078

52. Linear diguanylate phosphodiesterase
   5-Phosphoguanylyl(3->5)guanosine + H2O -> 2 GMP + H+  (cytosol)
   MetaNetX MNXR101036

53. Nucleoside-diphosphate kinase (ATP:UDP), EC 2.7.4.6
   ATP + UDP <-> ADP + UTP  (cytosol)
   Rhea 25098, 25099; KEGG R00156; MetaNetX MNXR101935

54. Nucleoside triphosphate pyrophosphorylase (utp), EC 3.6.1.8, 3.6.1.9
   H2O + UTP -> H+ + Diphosphate + UMP  (cytosol)
   Genes: JX_bin_10_GM001296 or JX_bin_10_GM001487
   Rhea 29395, 29396; KEGG R00662; MetaNetX MNXR102055

55. Nicotinate-nucleotide adenylyltransferase, EC 2.7.7.1, 2.7.7.18
   ATP + H+ + Nicotinate D-ribonucleotide <-> Deamino-NAD+ + Diphosphate  (cytosol)
   Genes: JX_bin_10_GM001468
   Rhea 22860, 22861; KEGG R03005; MetaNetX MNXR101978

56. 5'-nucleotidase (CMP), EC 3.1.3.5, 3.1.3.91
   CMP + H2O -> Cytidine + Phosphate  (cytosol)
   Genes: JX_bin_10_GM001309 or JX_bin_10_GM001433
   Rhea 29367, 29368; KEGG R00511; MetaNetX MNXR102034

57. Cytidine deaminase, EC 3.5.4.5
   Cytidine + H2O + H+ -> Ammonium + Uridine  (cytosol)
   Genes: JX_bin_10_GM000744
   Rhea 16069, 16070; KEGG R01878; MetaNetX MNXR97039

58. ATP:cytidine 5'-phosphotransferase, EC 2.7.1.213, 2.7.1.48
   ATP + Cytidine -> ADP + CMP + H+  (cytosol)
   Genes: JX_bin_10_GM000362
   Rhea 24674, 24675; KEGG R00513; MetaNetX MNXR97041

59. Cytidine kinase (GTP), EC 2.7.1.213, 2.7.1.48
   Cytidine + GTP -> CMP + GDP + H+  (cytosol)
   Genes: JX_bin_10_GM000362
   Rhea 28162, 28163; KEGG R00517; MetaNetX MNXR97042

60. 5'-nucleotidase (AMP), EC 3.1.3.5
   AMP + H2O -> Adenosine + Phosphate  (cytosol)
   Genes: JX_bin_10_GM001309 or JX_bin_10_GM001433
   Rhea 29375, 29376; KEGG R00183; MetaNetX MNXR102037

61. Nucleoside-triphosphatase (GTP), EC 3.6.1.15, 3.6.1.5, 3.6.5.1, 3.6.5.2, 3.6.5.3, 3.6.5.4, 3.6.5.5, 3.6.5.6
   GTP + H2O -> GDP + H+ + Phosphate  (cytosol)
   Genes: JX_bin_10_GM000476 or JX_bin_10_GM001065 or (JX_bin_10_GM000476 and JX_bin_10_GM001319)
   Rhea 19669, 19670; KEGG R00335; MetaNetX MNXR102043

62. Nucleoside-triphosphatase (CTP), EC 3.6.1.15, 3.6.1.5
   CTP + H2O -> CDP + H+ + Phosphate  (cytosol)
   Genes: JX_bin_10_GM000762 or JX_bin_10_GM001065
   Rhea 29387, 29388; KEGG R00569; MetaNetX MNXR102045

63. Nucleoside triphosphate pyrophosphorylase (gtp), EC 3.6.1.-, 3.6.1.8, 3.6.1.9
   GTP + H2O -> GMP + H+ + Diphosphate  (cytosol)
   Genes: JX_bin_10_GM001296
   Rhea 29391, 29392; KEGG R00426; MetaNetX MNXR102052

64. Nucleoside triphosphate pyrophosphorylase (ctp), EC 3.6.1.65, 3.6.1.8, 3.6.1.9
   CTP + H2O -> CMP + H+ + Diphosphate  (cytosol)
   Genes: JX_bin_10_GM001296
   Rhea 27762, 27763; KEGG R00515; MetaNetX MNXR102053

65. Nucleoside triphosphate pyrophosphorylase (datp), EC 3.6.1.19, 3.6.1.9
   DATP + H2O -> DAMP + H+ + Diphosphate  (cytosol)
   Genes: JX_bin_10_GM001296
   Rhea 28334, 28335; MetaNetX MNXR97173

66. Deoxyadenylate kinase, EC 2.7.4.11, 2.7.4.13, 2.7.4.3
   ATP + DAMP <-> ADP + DADP  (cytosol)
   Genes: JX_bin_10_GM001131
   Rhea 23100, 23101; KEGG R01547; MetaNetX MNXR96117

67. 5'-nucleotidase (dAMP), EC 3.1.3.5, 3.1.3.89
   DAMP + H2O -> Deoxyadenosine + Phosphate  (cytosol)
   Genes: JX_bin_10_GM001309 or JX_bin_10_GM001433
   Rhea 29371, 29372; KEGG R02088; MetaNetX MNXR102036

68. Nucleoside triphosphate pyrophosphorylase (atp), EC 3.6.1.8, 3.6.1.9
   ATP + H2O -> AMP + H+ + Diphosphate  (cytosol)
   Genes: JX_bin_10_GM001296
   Rhea 14245, 14246; KEGG R00087; MetaNetX MNXR102054

69. Nucleoside triphosphate pyrophosphorylase (dttp), EC 3.6.1.19, 3.6.1.9
   DTTP + H2O -> DTMP + H+ + Diphosphate  (cytosol)
   Genes: JX_bin_10_GM001296 or JX_bin_10_GM001487
   Rhea 28534, 28535; KEGG R11323; MetaNetX MNXR97809

70. DTMP kinase, EC 2.7.4.12, 2.7.4.13, 2.7.4.9
   ATP + DTMP <-> ADP + DTDP  (cytosol)
   Genes: JX_bin_10_GM000500
   Rhea 13517, 13518; KEGG R02094; MetaNetX MNXR97804

71. 5'-nucleotidase (dTMP), EC 3.1.3.35, 3.1.3.5, 3.1.3.89
   DTMP + H2O -> Phosphate + Thymidine  (cytosol)
   Genes: JX_bin_10_GM001309 or JX_bin_10_GM001433
   Rhea 11080, 11081; KEGG R01569; MetaNetX MNXR102035

72. Ribonucleoside-diphosphate reductase (ADP), EC 1.17.4.1
   ADP + Reduced thioredoxin -> DADP + H2O + Oxidized thioredoxin  (cytosol)
   Genes: JX_bin_10_GM000474 or JX_bin_10_GM000735
   KEGG R02017; MetaNetX MNXR104060

73. Ribonucleoside-diphosphate reductase (GDP), EC 1.17.4.1
   GDP + Reduced thioredoxin -> DGDP + H2O + Oxidized thioredoxin  (cytosol)
   Genes: JX_bin_10_GM000474 or JX_bin_10_GM000735
   KEGG R02019; MetaNetX MNXR104062

74. Deoxyguanylate kinase (dGMP:ATP), EC 2.7.4.12, 2.7.4.13, 2.7.4.8
   ATP + DGMP <-> ADP + DGDP  (cytosol)
   Genes: JX_bin_10_GM000724
   Rhea 12697, 12698; KEGG R02090; MetaNetX MNXR97320

75. Nucleoside-diphosphate kinase (ATP:dGDP), EC 2.7.4.6
   ATP + DGDP <-> ADP + DGTP  (cytosol)
   Rhea 27690, 27691; KEGG R01857; MetaNetX MNXR96118

76. Nucleoside triphosphate pyrophosphorylase (dgtp), EC 3.6.1.-, 3.6.1.19, 3.6.1.9
   DGTP + H2O -> DGMP + H+ + Diphosphate  (cytosol)
   Genes: JX_bin_10_GM001296
   Rhea 28362, 28363; KEGG R01855; MetaNetX MNXR102049

77. 5'-nucleotidase (dGMP), EC 3.1.3.5, 3.1.3.89
   DGMP + H2O -> Deoxyguanosine + Phosphate  (cytosol)
   Genes: JX_bin_10_GM001309 or JX_bin_10_GM001433
   Rhea 29379, 29380; KEGG R01968; MetaNetX MNXR102038

78. Nucleoside triphosphate tripolyhydrolase, EC 3.1.5.1
   DGTP + H2O -> Deoxyguanosine + Inorganic triphosphate  (cytosol)
   Genes: JX_bin_10_GM001014
   Rhea 15193, 15194; KEGG R01856; MetaNetX MNXR102057

79. Ribonucleoside-diphosphate reductase (UDP), EC 1.17.4.1
   Reduced thioredoxin + UDP -> DUDP + H2O + Oxidized thioredoxin  (cytosol)
   Genes: JX_bin_10_GM000474 or JX_bin_10_GM000735
   KEGG R02018; MetaNetX MNXR104066

Subsystem: Nucleotide Salvage Pathway